283734.2283 (emmamglass/PATHGENN): D-Glutamine and D-glutamate metabolism
Organism: Staphylococcus pseudintermedius
3 reactions and 4 genes.
The model file names no subsystems; reactions are grouped by the subsystem or pathway that their identifiers have in BiGG, VMH, KEGG or MetaCyc, so a group may be only a fragment of its pathway.
Identifiers like ssd:SPSINT_0851 are KEGG genes, often of other species, which seem to stand in for this genome's matching genes.

reaction | equation | compartment | EC | gene rule | PMID
rxn00193_c: Glutamate Racemase | L-Glutamate <-> D-Glutamate | cytosol | 5.1.1.3 | ssd:SPSINT_0851 | -
rxn02008_c: UDP-N-acetylmuramoyl-L-alanine:D-glutamate ligase(ADP-forming) | UDP-N-acetylmuramoyl-L-alanine + D-Glutamate + ATP -> UDP-N-acetylmuramoyl-L-alanyl-D-glutamate + ADP + Phosphate + H+ | cytosol | 6.3.2.9 | sdt:SPSE_1625 | -
rxn02286_c: UDP-N-acetylmuramate:L-alanine ligase (ADP-forming) | UDP-MurNAc + ATP + L-Alanine -> ADP + Phosphate + H+ + UDP-N-acetylmuramoyl-L-alanine | cytosol | 6.3.2.8 | sdt:SPSE_1053 or metz:METMT2_0819 | -